One subsystem of Lactobacillus brevis EW (Tjmoutinho/Lactobacillus), a genome-scale metabolic model of Levilactobacillus brevis EW: 9 reactions and 9 genes.
The model file names no subsystems; reactions are grouped by the subsystem or pathway that their identifiers have in BiGG, VMH, KEGG or MetaCyc, so a group may be only a fragment of its pathway.

1. ATP:(R)-mevalonate 5-phosphotransferase, EC 2.7.1.36
   ATP + Mevalonic acid ⇌ ADP + H+ + 5-phosphomevalonate  (cytosol)
   Genes: 1350467_._3_._peg_._271 or 1350467_._3_._peg_._1704

2. ATP:(R)-5-phosphomevalonate phosphotransferase, EC 2.7.4.2
   ATP + H+ + 5-phosphomevalonate ⇌ ADP + 5-diphosphomevalonate  (cytosol)
   Genes: 1350467_._3_._peg_._273

3. ATP:(R)-5-diphosphomevalonate carboxy-lyase (adding ATP; isopentenyl-diphosphate-forming), EC 4.1.1.33
   ATP + 5-diphosphomevalonate → ADP + Phosphate + CO2 + Isopentenyldiphosphate  (cytosol)
   Genes: 1350467_._3_._peg_._272

4. trans,trans-Farnesyl-diphosphate:isopentenyl-diphosphate farnesyltranstransferase, EC 2.5.1.29
   Isopentenyldiphosphate + Farnesyldiphosphate → PPi + H+ + Geranylgeranyl diphosphate  (cytosol)
   Genes: 1350467_._3_._peg_._2322

5. Isopentenyl-diphosphate delta3-delta2-isomerase, EC 5.3.3.2
   Isopentenyldiphosphate ⇌ DMAPP  (cytosol)
   Genes: 1350467_._3_._peg_._274

6. Dimethylallyl-diphosphate:isopentenyl-diphosphate, EC 2.5.1.1
   Isopentenyldiphosphate + DMAPP → PPi + H+ + Geranyldiphosphate  (cytosol)
   Genes: 1350467_._3_._peg_._392

7. Geranyl-diphosphate:isopentenyl-diphosphate geranyltrans-transferase, EC 2.5.1.10
   Isopentenyldiphosphate + Geranyldiphosphate → PPi + H+ + Farnesyldiphosphate  (cytosol)
   Genes: 1350467_._3_._peg_._392 or 1350467_._3_._peg_._392

8. Undecaprenyl diphosphate synthase, EC 2.5.1.31
   8 Isopentenyldiphosphate + Farnesyldiphosphate ⇌ 8 PPi + 8 H+ + Bactoprenyl diphosphate  (cytosol)
   Genes: 1350467_._3_._peg_._85

9. (R)-Mevalonate:NAD+ oxidoreductase (CoA-acetylating), EC 1.1.1.88
   2 NAD + CoA + Mevalonic acid ⇌ 2 NADH + 2 H+ + HMG-CoA  (cytosol)
   Genes: 1350467_._3_._peg_._1015

Subsystem: Terpenoid backbone biosynthesis